One subsystem of Lactobacillus salivarius strain AH43348 (Tjmoutinho/Lactobacillus), a genome-scale metabolic model of Ligilactobacillus salivarius: 9 reactions and 10 genes.
The model file names no subsystems; reactions are grouped by the subsystem or pathway that their identifiers have in BiGG, VMH, KEGG or MetaCyc, so a group may be only a fragment of its pathway.

1. Methylthioadenosine methylthioribohydrolase, EC 3.2.2.16, 3.2.2.9
   H2O + 5-Methylthioadenosine ⇌ Adenine + 5-Methylthio-D-ribose  (cytosol)
   Genes: 1624__SBML_DOTDSBML_DOT__peg_._538 and 1624__SBML_DOTDSBML_DOT__peg_._538

2. S-Adenosyl-L-homocysteine homocysteinylribohydrolase, EC 3.2.2.9
   H2O + S-Adenosyl-homocysteine ⇌ Adenine + S-Ribosylhomocysteine  (cytosol)
   Genes: 1624__SBML_DOTDSBML_DOT__peg_._538 and 1624__SBML_DOTDSBML_DOT__peg_._538

3. 3-Mercaptolactate:NAD+ oxidoreductase, EC 1.1.1.27
   NAD + 3-Mercaptolactate ⇌ NADH + H+ + Mercaptopyruvate  (cytosol)
   Genes: 1624__SBML_DOTDSBML_DOT__peg_._1178 or 1624__SBML_DOTDSBML_DOT__peg_._1458 or 1624__SBML_DOTDSBML_DOT__peg_._307

4. 2-keto-4-methylthiobutyrate transamination, EC 2.6.1.5, 2.6.1.57
   L-Glutamate + 4-methylthio 2-oxobutyrate ⇌ 2-Oxoglutarate + L-Methionine  (cytosol)
   Genes: 1624__SBML_DOTDSBML_DOT__peg_._1993

5. S-Adenosyl-L-methionine:L-homocysteine S-methyltransferase, EC 2.1.1.10
   S-Adenosyl-L-methionine + Homocysteine ⇌ S-Adenosyl-homocysteine + L-Methionine + H+  (cytosol)
   Genes: 1624__SBML_DOTDSBML_DOT__peg_._1557

6. ATP:L-methionine S-adenosyltransferase, EC 2.5.1.6
   H2O + ATP + L-Methionine → Phosphate + PPi + S-Adenosyl-L-methionine + H+  (cytosol)
   Genes: 1624__SBML_DOTDSBML_DOT__peg_._96

7. Succinyl-CoA:L-homoserine O-succinyltransferase, EC 2.3.1.46
   Succinyl-CoA + L-Homoserine → CoA + O-Succinyl-L-homoserine  (cytosol)
   Genes: 1624__SBML_DOTDSBML_DOT__peg_._1582

8. O3-acetyl-L-serine:hydrogen-sulfide 2-amino-2-carboxyethyltransferase, EC 2.5.1.47, 2.5.1.65
   H2S + O-Acetyl-L-serine → Acetate + L-Cysteine  (cytosol)
   Genes: 1624__SBML_DOTDSBML_DOT__peg_._1583

9. L-Cysteine hydrogen-sulfide-lyase (deaminating; pyruvate-forming), EC 4.1.99.1, 4.4.1.1, 4.4.1.28
   H2O + L-Cysteine → NH3 + Pyruvate + H+ + H2S  (cytosol)
   Genes: 1624__SBML_DOTDSBML_DOT__peg_._40

Genes: 1624__SBML_DOTDSBML_DOT__peg_._538, 1624__SBML_DOTDSBML_DOT__peg_._1557, 1624__SBML_DOTDSBML_DOT__peg_._1583, 1624__SBML_DOTDSBML_DOT__peg_._40, 1624__SBML_DOTDSBML_DOT__peg_._96, 1624__SBML_DOTDSBML_DOT__peg_._1178, 1624__SBML_DOTDSBML_DOT__peg_._1458, 1624__SBML_DOTDSBML_DOT__peg_._307, 1624__SBML_DOTDSBML_DOT__peg_._1993, 1624__SBML_DOTDSBML_DOT__peg_._1582

Subsystem: Cysteine and methionine metabolism